One subsystem of KBase model GCF_000833105.2, a genome-scale metabolic model of Clostridium beijerinckii: 10 reactions and 9 genes.
The model file names no subsystems; reactions are grouped by the subsystem or pathway that their identifiers have in BiGG, VMH, KEGG or MetaCyc, so a group may be only a fragment of its pathway.

1. Acetyl-L,L-diaminopimelate aminotransferase, EC 2.6.1.-
   2-Oxoglutarate + N-acetyl-LL-2,6-diaminopimelate <=> L-Glutamate + L-2-Acetamido-6-oxopimelate  (cytosol)
   Genes: LF65_RS09510
   KEGG R04467

2. Acetyl-CoA:L-2,3,4,5-tetrahydrodipicolinate N2-acetyltransferase, EC 2.3.1.89
   H2O + Acetyl-CoA + tetrahydrodipicolinate <=> CoA + L-2-Acetamido-6-oxopimelate  (cytosol)
   Genes: LF65_RS09505
   KEGG R04364

3. N6-Acetyl-LL-2,6-diaminoheptanedioate amidohydrolase, EC 3.5.1.47
   H2O + N-acetyl-LL-2,6-diaminopimelate <=> Acetate + LL-2,6-Diaminopimelate  (cytosol)
   Genes: LF65_RS07230
   KEGG R02733

4. LL-2,6-Diaminoheptanedioate 2-epimerase, EC 5.1.1.7
   LL-2,6-Diaminopimelate <=> meso-2,6-Diaminopimelate  (cytosol)
   Genes: LF65_RS08930
   KEGG R02735

5. UDP-N-acetylmuramoyl-L-alanyl-D-glutamate:(L)-meso-2,6-diaminoheptanedioate gamma-ligase (ADP-forming), EC 6.3.2.13
   ATP + meso-2,6-Diaminopimelate + UDP-N-acetylmuramoyl-L-alanyl-D-glutamate => ADP + Phosphate + H+ + UDP-N-acetylmuramoyl-L-alanyl-D-gamma-glutamyl-meso-2-6-diaminopimelate  (cytosol)
   Genes: LF65_RS07025 and LF65_RS08830
   KEGG R02788

6. UDP-N-acetylmuramoyl-L-alanyl-D-glutamyl-meso-2,6-diaminoheptanedioate:D-alanyl-D-alanine ligase(ADP-forming), EC 6.3.2.10, 6.3.2.15
   ATP + Ala-Ala + UDP-N-acetylmuramoyl-L-alanyl-D-gamma-glutamyl-meso-2-6-diaminopimelate => ADP + Phosphate + H+ + UDP-N-acetylmuramoyl-L-alanyl-D-glutamyl-6-carboxy-L-lysyl-D-alanyl- D-alanine  (cytosol)
   KEGG R04617

7. meso-2,6-diaminoheptanedioate carboxy-lyase (L-lysine-forming), EC 4.1.1.20
   H+ + meso-2,6-Diaminopimelate => CO2 + L-Lysine  (cytosol)
   Genes: LF65_RS26060
   KEGG R00451

8. rxn03012, EC 3.5.99.-
   L-2-Amino-6-oxopimelate => H2O + H+ + tetrahydrodipicolinate  (cytosol)
   KEGG R04336

9. acetyl-CoA:2-oxoglutarate C-acetyltransferase (thioester-hydrolysing, carboxymethyl forming), EC 2.3.3.14, 4.1.3.21
   H2O + Acetyl-CoA + 2-Oxoglutarate => CoA + H+ + Homocitrate  (cytosol)
   Genes: LF65_RS00340 and LF65_RS10735
   KEGG R00271

10. 2,3,4,5-Tetrahydrodipicolinate:NADP+ oxidoreductase, EC 1.3.1.26
   NADPH + H+ + Dihydrodipicolinate => NADP + tetrahydrodipicolinate  (cytosol)
   KEGG R04199

Subsystem: Lysine biosynthesis